# Pyruvate metabolism - Helicobacter pylori Cuz20
KEGG pathway hpu00620
Organism: Helicobacter pylori Cuz20 (Prokaryotes > Bacteria > Campylobacterota > Helicobacter)
Genes are placed on KEGG's reference pathway by orthology. The organism may not use every step.
Class: Metabolism > Carbohydrate metabolism

[Reactions]
- Pyruvate <=> Acetyl-CoA. 2 Reduced ferredoxin + Acetyl-CoA + CO2 + 2 H+ <=> 2 Oxidized ferredoxin + Pyruvate + CoA (R01196, EC 1.2.7.1, 1.2.7.11). Catalysed by pyruvate ferredoxin oxidoreductase alpha subunit: porA (HPCU_05625); pyruvate ferredoxin oxidoreductase beta subunit: HPCU_05630; pyruvate ferredoxin oxidoreductase delta subunit: porD (HPCU_05620); pyruvate ferredoxin oxidoreductase gamma subunit: HPCU_05615; 2-oxoglutarate/2-oxoacid ferredoxin oxidoreductase subunit alpha: oorA (HPCU_03220); 2-oxoglutarate/2-oxoacid ferredoxin oxidoreductase subunit beta: oorB (HPCU_03225).
- Pyruvate <=> Acetyl-CoA. Pyruvate + CoA + Oxidized flavodoxin <=> Acetyl-CoA + CO2 + Reduced flavodoxin (R10866, EC 1.2.8.1). Catalysed by pyruvate synthase (flavodoxin) subunit D: porD.
- Acetyl-CoA <=> Acetyl phosphate. Acetyl-CoA + Orthophosphate <=> CoA + Acetyl phosphate (R00230, EC 2.3.1.8). Catalysed by phosphate acetyltransferase: HPCU_04770.
- Pyruvate <=> Phosphoenolpyruvate. ATP + Pyruvate + H2O <=> AMP + Phosphoenolpyruvate + Orthophosphate (R00199, EC 2.7.9.2). Catalysed by pyruvate, water dikinase: HPCU_00565.
- Acetate <=> Acetyl adenylate. ATP + Acetate <=> Diphosphate + Acetyl adenylate (R00316, EC 6.2.1.1). Catalysed by acetyl-CoA synthetase: HPCU_02345.
- Acetyl adenylate <=> Acetyl-CoA. Acetyl adenylate + CoA <=> AMP + Acetyl-CoA (R00236, EC 6.2.1.1). Catalysed by acetyl-CoA synthetase: HPCU_02345.
- Acetyl-CoA => Acetoacetyl-CoA. 2 Acetyl-CoA <=> CoA + Acetoacetyl-CoA (R00238, EC 2.3.1.9). Catalysed by acetyl-CoA C-acetyltransferase: HPCU_03715.
- Acetyl-CoA => Malonyl-CoA. ATP + Acetyl-CoA + HCO3- <=> ADP + Orthophosphate + Malonyl-CoA (R00742, EC 6.4.1.2). Catalysed by acetyl-CoA carboxylase, biotin carboxylase subunit: HPCU_05495; acetyl-CoA carboxylase carboxyl transferase subunit alpha: HPCU_03055; acetyl-CoA carboxylase carboxyl transferase subunit beta: HPCU_05000; acetyl-CoA carboxylase biotin carboxyl carrier protein: HPCU_05490.
- (R)-Lactate => Pyruvate. (R)-Lactate + Acceptor <=> Pyruvate + Reduced acceptor (R00297, EC 1.1.99.6). Catalysed by D-lactate dehydrogenase: HPCU_06215.
- (S)-Malate <=> Fumarate. (S)-Malate <=> Fumarate + H2O (R01082, EC 4.2.1.2). Catalysed by fumarate hydratase, class II: fumC (HPCU_06770).
- Fumarate => Succinate. Quinone + Succinate <=> Hydroquinone + Fumarate (R02164, EC 1.3.5.1). Catalysed by succinate dehydrogenase flavoprotein subunit: HPCU_00930; succinate dehydrogenase iron-sulfur subunit: frdB (HPCU_00925); succinate dehydrogenase subunit C: HPCU_00935.
- (S)-Malate <=> Oxaloacetate. (S)-Malate + FAD <=> Oxaloacetate + FADH2 (R01257, EC 1.1.5.4). Catalysed by malate dehydrogenase (quinone): HPCU_00395.
- Ethanol <=> Acetaldehyde. Ethanol + NADP+ <=> Acetaldehyde + NADPH + H+ (R00746, EC 1.1.1.2). Catalysed by alcohol dehydrogenase (NADP+): HPCU_05590.
- (R)-S-Lactoylglutathione => (R)-Lactate. (R)-S-Lactoylglutathione + H2O <=> Glutathione + (R)-Lactate (R01736, EC 3.1.2.6). Catalysed by hydroxyacylglutathione hydrolase: HPCU_04305.

[Compounds on the reference map, across all species]
Pyruvate; Acetyl-CoA; Acetate; Oxaloacetate; Succinate; Formate; Thiamin diphosphate; Phosphoenolpyruvate; Malonyl-CoA; Acetaldehyde; Fumarate; (S)-Malate; (S)-Lactate; Acetyl phosphate; (R)-Lactate; Acetoacetyl-CoA; (S)-Lactaldehyde; Ethanol; Methylglyoxal; (R)-Lactaldehyde; (R)-2-Hydroxybutane-1,2,4-tricarboxylate; (R)-2-Ethylmalate; alpha-Isopropylmalate; Acetylenedicarboxylate; (R)-S-Lactoylglutathione; 2-Hydroxyethylenedicarboxylate; 2-(alpha-Hydroxyethyl)thiamine diphosphate; Acetyl adenylate; 2-Propylmalate; Enzyme N6-(lipoyl)lysine; Enzyme N6-(dihydrolipoyl)lysine; [Dihydrolipoyllysine-residue acetyltransferase] S-acetyldihydrolipoyllysine

[Modules complete in this genome]
- Pyruvate oxidation, pyruvate => acetyl-CoA (M00307)

[Related pathways]
- Glycolysis / Gluconeogenesis; Citrate cycle (TCA cycle); Fatty acid biosynthesis; Alanine, aspartate and glutamate metabolism; Glycine, serine and threonine metabolism; Valine, leucine and isoleucine biosynthesis; Lysine biosynthesis; Glyoxylate and dicarboxylate metabolism; Propanoate metabolism; Butanoate metabolism; Nicotinate and nicotinamide metabolism
